iJN1463_irrev (pnnl/ChatGEM): PHAs Metabolism
Organism: Pseudomonas putida KT2440
150 reactions and 11 genes.
The model file names no subsystems; reactions are grouped by the subsystem or pathway that their identifiers have in BiGG, VMH, KEGG or MetaCyc, so a group may be only a fragment of its pathway.

- 3 Hydroxy 4 acetylthiobutanyl CoA + H2O -> 3 Hydroxy 4 acetylthiobutanoic acid + CoA + H+ in the cytosol. 3 Hydroxy 4 Acetylthiobutanoyl CoA Hydrolase, encoded by tesB.
- H2O + Nona 2 enoyl CoA -> 3 Hydroxynonanoyl CoA in the cytosol. 3 hydroxyacyl Coa dehydratase   3R  3 hydroxynonanoyl CoA (rev), encoded by PP_4817 or PP_4552.
- Pre existent Polyhydroxyalkanoate granule + 3 Hydroxynonanoyl CoA -> C90 Medium chain length aliphatic Polyhydroxyalkanoate + CoA in the cytosol. Poly  3 hydroxyalkanoate  polymerase  R 3 Hydroxynonanoyl CoA, encoded by phaC-II or phaA.
- C90 Medium chain length aliphatic Polyhydroxyalkanoate + H2O -> Pre existent Polyhydroxyalkanoate granule + 3 hydroxynonanoic acid + H+ in the cytosol. Poly 3 hydroxyalkanoate depolymerase  C90, encoded by phaB.
- Pre existent Polyhydroxyalkanoate granule + (R)-Hydroxydecanoyl-CoA -> C100 Medium chain length aliphatic Polyhydroxyalkanote + CoA in the cytosol. Poly  3 hydroxyalkanoate  polymerase, encoded by phaA or phaC-II.
- C100 Medium chain length aliphatic Polyhydroxyalkanote + H2O -> Pre existent Polyhydroxyalkanoate granule + 3 hydroxydecanoic acid + H+ in the cytosol. Poly 3 hydroxyalkanoate depolymerase  C100, encoded by phaB.
- Pre existent Polyhydroxyalkanoate granule + 3 Hydroxy 4Z decenoyl CoA -> C101 Medium chain length aliphatic Polyhydroxyalkanote + CoA in the cytosol. Poly  3 hydroxyalkanoate  polymerase, encoded by phaA or phaC-II.
- C101 Medium chain length aliphatic Polyhydroxyalkanote + H2O -> Pre existent Polyhydroxyalkanoate granule + 3 Hydroxy 4Z decenic acid + H+ in the cytosol. Poly 3 hydroxyalkanoate depolymerase  C101, encoded by phaB.
- Pre existent Polyhydroxyalkanoate granule + (R)-3-Hydroxydodecanoyl-CoA -> C120 Medium chain length Polyhydroxyalkanoate + CoA in the cytosol. Poly  3 hydroxyalkanoate  polymerase, encoded by phaA.
- C120 Medium chain length Polyhydroxyalkanoate + H2O -> Pre existent Polyhydroxyalkanoate granule + 3 Hydroxydodecanoic acid + H+ in the cytosol. Poly 3 hydroxyalkanoate depolymerase  C120, encoded by phaB.
- Pre existent Polyhydroxyalkanoate granule + (R)-Hydroxydodecanoyl-5-en-CoA -> C121 Medium chain length Polylydroxyalkanoate + CoA in the cytosol. Poly  3 hydroxyalkanoate  polymerase, encoded by phaA.
- C121 Medium chain length Polylydroxyalkanoate + H2O -> Pre existent Polyhydroxyalkanoate granule + 3 Hydroxydodecanoic 5 en acid + H+ in the cytosol. Poly 3 hydroxyalkanoate depolymerase  C121, encoded by phaB.
- Pre existent Polyhydroxyalkanoate granule + 3 hydroxy 6Z dodedecenyl CoA -> C121d5 Medium chain length Polyhydroxyalkanoate + CoA in the cytosol. Poly  3 hydroxyalkanoate  polymerase, encoded by phaA.
- C121d5 Medium chain length Polyhydroxyalkanoate + H2O -> Pre existent Polyhydroxyalkanoate granule + 3 Hydroxydodecanoic 6 en acid + H+ in the cytosol. Poly 3 hydroxyalkanoate depolymerase  C121d6, encoded by phaB.
- Pre existent Polyhydroxyalkanoate granule + (R)-3-hydroxytetradecanoyl-coa -> C140 Medium chain length Polylydroxyalkanoate + CoA in the cytosol. Poly  3 hydroxyalkanoate  polymerase, encoded by phaA.
- C140 Medium chain length Polylydroxyalkanoate + H2O -> Pre existent Polyhydroxyalkanoate granule + 3 Hydroxytetradecanoic acid + H+ in the cytosol. Poly 3 hydroxyalkanoate depolymerase  C140, encoded by phaB.
- Pre existent Polyhydroxyalkanoate granule + (R)-3-hydroxy-cis-myristol-7-eoyl-CoA -> C141 Medium chain length Polyhydroxyalkanoate + CoA in the cytosol. Poly  3 hydroxyalkanoate  polymerase, encoded by phaA.
- C141 Medium chain length Polyhydroxyalkanoate + H2O -> Pre existent Polyhydroxyalkanoate granule + 3 hydroxy cis myristol 7 en + H+ in the cytosol. Poly 3 hydroxyalkanoate depolymerase  C141, encoded by phaB.
- Pre existent Polyhydroxyalkanoate granule + 3 hydroxy 5Z tetradecenyl CoA -> C141 Medium chain length Polyhydroxyalkanoate cis 5 + CoA in the cytosol. Poly  3 hydroxyalkanoate  polymerase, encoded by phaA.
- C141 Medium chain length Polyhydroxyalkanoate cis 5 + H2O -> Pre existent Polyhydroxyalkanoate granule + 3 hydroxy 5Z tetradecenic acid + H+ in the cytosol. Poly 3 hydroxyalkanoate depolymerase  C141, encoded by phaB.
- Pre existent Polyhydroxyalkanoate granule + 3 hydroxy 5Z 8Z tetradecedienyl CoA -> C142 Medium chain length Polyhydroxyalkanoate + CoA in the cytosol. Poly  3 hydroxyalkanoate  polymerase, encoded by phaA.
- C142 Medium chain length Polyhydroxyalkanoate + H2O -> Pre existent Polyhydroxyalkanoate granule + 3 hydroxy 5Z 8Z tetradecedienic acid + H+ in the cytosol. Poly 3 hydroxyalkanoate depolymerase  C142, encoded by phaB.
- Pre existent Polyhydroxyalkanoate granule + (R)-Hydroxyhexanoyl-CoA -> C60 Medium chain length aliphatic Polyhydroxyalkanoate + CoA in the cytosol. Poly  3 hydroxyalkanoate  polymerase, encoded by phaA or phaC-II.
- C60 Medium chain length aliphatic Polyhydroxyalkanoate + H2O -> Pre existent Polyhydroxyalkanoate granule + 3 hydroxyhexanoic acid + H+ in the cytosol. Poly 3 hydroxyalkanoate depolymerase  C60, encoded by phaB.
- Pre existent Polyhydroxyalkanoate granule + (R)-Hydroxyoctanoyl-CoA -> C80 Medium chain length aliphatic Polyhydroxyalkanoate + CoA in the cytosol. Poly  3 hydroxyalkanoate  polymerase, encoded by phaA or phaC-II.
- C80 Medium chain length aliphatic Polyhydroxyalkanoate + H2O -> Pre existent Polyhydroxyalkanoate granule + 3 hydroxyoctanoic acid + H+ in the cytosol. Poly 3 hydroxyalkanoate depolymerase  C80, encoded by phaB.
- (R)-3-Hydroxybutyryl-CoA + Pre existent Polyhydroxyalkanoate granule -> C40 Medium chain length aliphatic Polyhydroxyalcanoate + CoA in the cytosol. Poly  3 hydroxyalkanoate  polymerase  R 3 Hydroxybutanoyl CoA, encoded by phaA or phaC-II.
- C40 Medium chain length aliphatic Polyhydroxyalcanoate + H2O -> Pre existent Polyhydroxyalkanoate granule + (R)-3-Hydroxybutanoate + H+ in the cytosol. Poly 3 hydroxyalkanoate depolymerase  C40, encoded by phaB.
- Pre existent Polyhydroxyalkanoate granule + 3 Hydroxpypentoyl CoA -> C50 Medium chain length aliphatic Polyhydroxyalkanoate + CoA in the cytosol. Poly  3 hydroxyalkanoate  polymerase  R 3 Hydroxypentanoyl CoA, encoded by phaC-II or phaA.
- C50 Medium chain length aliphatic Polyhydroxyalkanoate + H2O -> Pre existent Polyhydroxyalkanoate granule + 3 Hydroxypentanoic acid + H+ in the cytosol. Poly 3 hydroxyalkanoate depolymerase  C50, encoded by phaB.
- Pre existent Polyhydroxyalkanoate granule + 3 Hydroxyheptanoyl CoA -> C70 Medium chain length aliphatic Polyhydroxyalkanoate + CoA in the cytosol. Poly  3 hydroxyalkanoate  polymerase  R 3 Hydroxyheptanoyl CoA, encoded by phaC-II or phaA.
- C70 Medium chain length aliphatic Polyhydroxyalkanoate + H2O -> Pre existent Polyhydroxyalkanoate granule + 3 hydroxyheptanoic acid + H+ in the cytosol. Poly 3 hydroxyalkanoate depolymerase  C70, encoded by phaB.
- Pre existent Polyhydroxyalkanoate granule + 3 Hydroxyphenyldecanoyl CoA -> C100 Medium chain length phenyl Polyhydroxyalkanoate + CoA in the cytosol. Poly  3 hydroxyalkanoate  polymerase  R 3 Hydroxyphenyldecanoyl CoA, encoded by phaA.
- C100 Medium chain length phenyl Polyhydroxyalkanoate + H2O -> Pre existent Polyhydroxyalkanoate granule + 3 Hydroxy 10 phenyldecanoic acid + H+ in the cytosol. Poly 3 hydroxyalkanoate depolymerase  Phenyl C100, encoded by phaB.
- Pre existent Polyhydroxyalkanoate granule + 3 Hydroxyphenylbutanoyl CoA -> C40 Medium chain length phenyl Polyhydroxyalkanoate + CoA in the cytosol. Poly  3 hydroxyalkanoate  polymerase  R 3 Hydroxyphenylbutyryl CoA, encoded by phaA.
- C40 Medium chain length phenyl Polyhydroxyalkanoate + H2O -> Pre existent Polyhydroxyalkanoate granule + 3 Hydroxyphenylbutanoic acid + H+ in the cytosol. Poly 3 hydroxyalkanoate depolymerase  Phenyl C40, encoded by phaB.
- Pre existent Polyhydroxyalkanoate granule + 3 Hydroxyphenylpentanoyl CoA -> C50 Medium chaing length phenyl Polyhydroxyalkanoate + CoA in the cytosol. Poly  3 hydroxyalkanoate  polymerase  R 3 Hydroxyphenylpentanoyl CoA, encoded by phaC-II or phaA.
- C50 Medium chaing length phenyl Polyhydroxyalkanoate + H2O -> Pre existent Polyhydroxyalkanoate granule + 3 Hydroxy 5 phenylpentanoic acic + H+ in the cytosol. Poly 3 hydroxyalkanoate depolymerase  Phenyl C50, encoded by phaB.
- Pre existent Polyhydroxyalkanoate granule + 3 Hydroxyphenylhexanoyl CoA -> C60 Medium chaing length phenyl Polyhydroxyalkanoate + CoA in the cytosol. Poly  3 hydroxyalkanoate  polymerase  R 3 Hydroxyphenylhexanoyl CoA, encoded by phaA.
- C60 Medium chaing length phenyl Polyhydroxyalkanoate + H2O -> Pre existent Polyhydroxyalkanoate granule + 3 Hydroxy 6 phenylhexanoic acid + H+ in the cytosol. Poly 3 hydroxyalkanoate depolymerase  Phenyl C60, encoded by phaB.
- Pre existent Polyhydroxyalkanoate granule + 3 Hydroxyphenylheptanoyl CoA -> C70 Medium chain length phenyl Polyhydroxyalkanoate + CoA in the cytosol. Poly  3 hydroxyalkanoate  polymerase  R 3 Hydroxyphenylheptanoyl CoA, encoded by phaA.
- C70 Medium chain length phenyl Polyhydroxyalkanoate + H2O -> Pre existent Polyhydroxyalkanoate granule + 3 Hydroxy 7 phenylheptanoic acid + H+ in the cytosol. Poly 3 hydroxyalkanoate depolymerase  Phenyl C70, encoded by phaB.
- Pre existent Polyhydroxyalkanoate granule + 3 Hydroxyphenyloctanoyl CoA -> C80 Medium chain length phenyl Polyhydroxyalkanoate + CoA in the cytosol. Poly  3 hydroxyalkanoate  polymerase  R 3 Hydroxyphenyloctanoyl CoA, encoded by phaA.
- C80 Medium chain length phenyl Polyhydroxyalkanoate + H2O -> Pre existent Polyhydroxyalkanoate granule + 3 Hydroxy 8 phenyloctanoic acid + H+ in the cytosol. Poly 3 hydroxyalkanoate depolymerase  Phenyl C80, encoded by phaB.
- Pre existent Polyhydroxyalkanoate granule + 3 Hydroxyphenylnonanoyl CoA -> C90 Medium chain length phenyl Polyhydroxyalkanoate + CoA in the cytosol. Poly  3 hydroxyalkanoate  polymerase  R 3 Hydroxyphenylnonanoyl CoA, encoded by phaA.
- C90 Medium chain length phenyl Polyhydroxyalkanoate + H2O -> Pre existent Polyhydroxyalkanoate granule + 3 Hydroxy 9 phenylnonanoic acid + H+ in the cytosol. Poly 3 hydroxyalkanoate depolymerase  Phenyl C90, encoded by phaB.
- Pre existent Polyhydroxyalkanoate granule + 3 Hydroxy 4 acetylthiobutanyl CoA -> C40 Medium chain length acetylthio Polyhydroxyalkanoate + CoA in the cytosol. Poly  3 hydroxyalkanoate  polymerase  R 3 Hydroxyacetylthiobutanoyl CoA, encoded by phaA or phaC-II.
- C40 Medium chain length acetylthio Polyhydroxyalkanoate + H2O -> Pre existent Polyhydroxyalkanoate granule + 3 Hydroxy 4 acetylthiobutanoic acid + H+ in the cytosol. Poly 3 hydroxyalkanoate depolymerase  Acetylthio C40, encoded by phaB.
- Pre existent Polyhydroxyalkanoate granule + 3 Hydroxy 6 acetylthiohexanoyl CoA -> C60 Medium chain length acetylthio Polyhydroxyalkanoate + CoA in the cytosol. Poly  3 hydroxyalkanoate  polymerase  R 3 Hydroxyacetylthiohexanoyl CoA, encoded by phaA or phaC-II.
- C60 Medium chain length acetylthio Polyhydroxyalkanoate + H2O -> Pre existent Polyhydroxyalkanoate granule + 3 Hydroxy 6acetylthiohexanoic acid + H+ in the cytosol. Poly 3 hydroxyalkanoate depolymerase  Acetylthio C60, encoded by phaB.
- 3 Hydroxy 6acetylthiohexanoic acid + ATP + CoA -> 3 Hydroxy 6 acetylthiohexanoyl CoA + AMP + Diphosphate in the cytosol. R 3 Hydroxyacid Acyl CoA Synthetase  Acetylthio C60, encoded by fadD-I or fadD-II.
- 3 Hydroxy 6 acetylthiohexanoyl CoA + H2O -> 3 Hydroxy 6acetylthiohexanoic acid + CoA + H+ in the cytosol. R hydroxy acetylthio acyl CoA thioesterase  Acetylthio C60, encoded by tesB.
- 3 Hydroxy 6 acetylthiohexanoyl CoA + NADP+ -> 3 Oxo 6 acetylthiohexanoyl CoA + H+ + NADPH in the cytosol. R  Hydroxyacyl CoANADP oxidoreductase (rev), encoded by fabG.
- 3 Hydroxy 4 acetylthiobutanoic acid + ATP + CoA -> 3 Hydroxy 4 acetylthiobutanyl CoA + AMP + Diphosphate in the cytosol. R 3 Hydroxyacid Acyl CoA Synthetase  Acetylthio C40, encoded by fadD-I or fadD-II.
- 3 Hydroxy 4 acetylthiobutanyl CoA + H2O -> 3 Hydroxy 4 acetylthiobutanoic acid + CoA + H+ in the cytosol. R hydroxy acetylthio acyl CoA thioesterase  Acetylthio C40, encoded by tesB.
- 3 Hydroxy 9 phenylnonanoic acid + ATP + CoA -> 3 Hydroxyphenylnonanoyl CoA + AMP + Diphosphate in the cytosol. R 3 Hydroxyacid Acyl CoA Synthetase  Phenyl C90, encoded by fadD-I or fadD-II.
- 3 Hydroxyphenylnonanoyl CoA + H2O -> 3 Hydroxy 9 phenylnonanoic acid + CoA + H+ in the cytosol. R hydroxy phenyl acyl CoA thioesterase  Phenyl C90, encoded by tesB.
- 3 Hydroxyphenylnonanoyl CoA + NADP+ -> 3 Oxophenylnonanoyl CoA + H+ + NADPH in the cytosol. R  Hydroxyacyl CoANADP oxidoreductase (rev), encoded by fabG.
- 3 Hydroxy 8 phenyloctanoic acid + ATP + CoA -> 3 Hydroxyphenyloctanoyl CoA + AMP + Diphosphate in the cytosol. R 3 Hydroxyacid Acyl CoA Synthetase  Phenyl C80, encoded by fadD-I or fadD-II.
- 3 Hydroxyphenyloctanoyl CoA + H2O -> 3 Hydroxy 8 phenyloctanoic acid + CoA + H+ in the cytosol. R hydroxy phenyl acyl CoA thioesterase  Phenyl C80, encoded by tesB.
- 3 Hydroxyphenyloctanoyl CoA + NADP+ -> 3 Oxophenyloctanoyl CoA + H+ + NADPH in the cytosol. R  Hydroxyacyl CoANADP oxidoreductase (rev), encoded by fabG.
- 3 Hydroxy 7 phenylheptanoic acid + ATP + CoA -> 3 Hydroxyphenylheptanoyl CoA + AMP + Diphosphate in the cytosol. R 3 Hydroxyacid Acyl CoA Synthetase  Phenyl C70, encoded by fadD-I or fadD-II.
- 3 Hydroxyphenylheptanoyl CoA + H2O -> 3 Hydroxy 7 phenylheptanoic acid + CoA + H+ in the cytosol. R hydroxy phenyl acyl CoA thioesterase  Phenyl C70, encoded by tesB.
- 3 Hydroxyphenylheptanoyl CoA + NADP+ -> 3 Oxophenylheptanoyl CoA + H+ + NADPH in the cytosol. R  Hydroxyacyl CoANADP oxidoreductase (rev), encoded by fabG.
- 3 Hydroxy 6 phenylhexanoic acid + ATP + CoA -> 3 Hydroxyphenylhexanoyl CoA + AMP + Diphosphate in the cytosol. R 3 Hydroxyacid Acyl CoA Synthetase  Phenyl C60, encoded by fadD-I or fadD-II.
- 3 Hydroxyphenylhexanoyl CoA + H2O -> 3 Hydroxy 6 phenylhexanoic acid + CoA + H+ in the cytosol. R hydroxy phenyl acyl CoA thioesterase  Phenyl C60, encoded by tesB.
- 3 Hydroxyphenylhexanoyl CoA + NADP+ -> 3 Oxophenylhexanoyl CoA + H+ + NADPH in the cytosol. R  Hydroxyacyl CoANADP oxidoreductase (rev), encoded by fabG.
- 3 Hydroxy 5 phenylpentanoic acic + ATP + CoA -> 3 Hydroxyphenylpentanoyl CoA + AMP + Diphosphate in the cytosol. R 3 Hydroxyacid Acyl CoA Synthetase  Phenyl C50, encoded by fadD-I or fadD-II.
- 3 Hydroxyphenylpentanoyl CoA + H2O -> 3 Hydroxy 5 phenylpentanoic acic + CoA + H+ in the cytosol. R hydroxy phenyl acyl CoA thioesterase  Phenyl C50, encoded by tesB.
- 3 Hydroxyphenylpentanoyl CoA + NADP+ -> 3 Oxophenylpentanoyl CoA + H+ + NADPH in the cytosol. R  Hydroxyacyl CoANADP oxidoreductase (rev), encoded by fabG.
- 3 Hydroxyphenylbutanoic acid + ATP + CoA -> 3 Hydroxyphenylbutanoyl CoA + AMP + Diphosphate in the cytosol. R 3 Hydroxyacid Acyl CoA Synthetase  Phenyl C40, encoded by fadD-I or fadD-II.
- 3 Hydroxyphenylbutanoyl CoA + H2O -> 3 Hydroxyphenylbutanoic acid + CoA + H+ in the cytosol. R hydroxy phenyl acyl CoA thioesterase  Phenyl C40, encoded by tesB.
- 3 Hydroxyphenylbutanoyl CoA + NADP+ -> 3 Oxophenylbutanoyl CoA + H+ + NADPH in the cytosol. R  Hydroxyacyl CoANADP oxidoreductase (rev), encoded by fabG.
- 3 Hydroxy 10 phenyldecanoic acid + ATP + CoA -> 3 Hydroxyphenyldecanoyl CoA + AMP + Diphosphate in the cytosol. R 3 Hydroxyacid Acyl CoA Synthetase  Phenyl C100, encoded by fadD-I or fadD-II.
- 3 Hydroxyphenyldecanoyl CoA + H2O -> 3 Hydroxy 10 phenyldecanoic acid + CoA + H+ in the cytosol. R hydroxy phenyl acyl CoA thioesterase  Phenyl C100, encoded by tesB.
- 3 Hydroxyphenyldecanoyl CoA + NADP+ -> 3 Oxophenyldecanoyl CoA + H+ + NADPH in the cytosol. R  Hydroxyacyl CoANADP oxidoreductase (rev), encoded by fabG.
- 3 hydroxyheptanoic acid + ATP + CoA -> 3 Hydroxyheptanoyl CoA + AMP + Diphosphate in the cytosol. R 3 Hydroxyacid Acyl CoA Synthetase  C70, encoded by fadD-I or fadD-II or PP_0763.
- 3 Hydroxyheptanoyl CoA + H2O -> 3 hydroxyheptanoic acid + CoA + H+ in the cytosol. R hydroxy acyl CoA thioesterase  C70, encoded by tesB.
- 3 Hydroxyheptanoyl CoA + NADP+ -> 3 oxoheptanoyl CoA + H+ + NADPH in the cytosol. 3R  3 Hydroxyacyl CoANADP oxidoreductase (rev), encoded by fabG.
- 3 Hydroxypentanoic acid + ATP + CoA -> 3 Hydroxpypentoyl CoA + AMP + Diphosphate in the cytosol. R 3 Hydroxyacid Acyl CoA Synthetase  C50, encoded by fadD-I or fadD-II or PP_0763.
- 3 Hydroxpypentoyl CoA + H2O -> 3 Hydroxypentanoic acid + CoA + H+ in the cytosol. R hydroxy acyl CoA thioesterase  C50, encoded by tesB.
- ATP + (R)-3-Hydroxybutanoate + CoA -> (R)-3-Hydroxybutyryl-CoA + AMP + Diphosphate in the cytosol. R 3 Hydroxyacid Acyl CoA Synthetase  C40, encoded by fadD-I or fadD-II or PP_0763.
- 3 hydroxyoctanoic acid + ATP + CoA -> (R)-Hydroxyoctanoyl-CoA + AMP + Diphosphate in the cytosol. R 3 Hydroxyacid Acyl CoA Synthetase  C80, encoded by fadD-I or fadD-II or PP_0763.
- (R)-Hydroxyoctanoyl-CoA + H2O -> 3 hydroxyoctanoic acid + CoA + H+ in the cytosol. R hydroxy acyl CoA thioesterase  C80, encoded by tesB.
- Acyl carrier protein + (R)-Hydroxyoctanoyl-CoA -> (R)-3-Hydroxyoctanoyl-[acyl-carrier protein] + CoA in the cytosol. 3 Hydroxyacyl ACPCoA Transacylase (rev), encoded by PP_1408.
- (R)-Hydroxyoctanoyl-CoA + NADP+ -> 3-Oxooctanoyl-CoA + H+ + NADPH in the cytosol. 3R  3 Hydroxyacyl CoANADP oxidoreductase (rev) (EC 1.1.1.36), encoded by fabG.
- 3 hydroxyhexanoic acid + ATP + CoA -> (R)-Hydroxyhexanoyl-CoA + AMP + Diphosphate in the cytosol. R 3 Hydroxyacid Acyl CoA Synthetase  C60, encoded by fadD-I or fadD-II or PP_0763.
- (R)-Hydroxyhexanoyl-CoA + H2O -> 3 hydroxyhexanoic acid + CoA + H+ in the cytosol. R hydroxy acyl CoA thioesterase  C60, encoded by tesB.
- Acyl carrier protein + (R)-Hydroxyhexanoyl-CoA -> (R)-3-Hydroxyhexanoyl-[acyl-carrier protein] + CoA in the cytosol. 3 Hydroxyacyl ACPCoA Transacylase (rev), encoded by PP_1408.
- (R)-Hydroxyhexanoyl-CoA + NADP+ -> 3-Oxohexanoyl-CoA + H+ + NADPH in the cytosol. 3R  3 Hydroxyacyl CoANADP oxidoreductase (rev) (EC 1.1.1.36), encoded by fabG.
- 3 hydroxy 5Z 8Z tetradecedienic acid + ATP + CoA -> 3 hydroxy 5Z 8Z tetradecedienyl CoA + AMP + Diphosphate in the cytosol. R 3 Hydroxyacid Acyl CoA Synthetase  C142, encoded by fadD-I or fadD-II or PP_0763.
- 3 hydroxy 5Z 8Z tetradecedienyl CoA + H2O -> 3 hydroxy 5Z 8Z tetradecedienic acid + CoA + H+ in the cytosol. R hydroxy acyl CoA thioesterase  C142, encoded by tesB.
- 3 hydroxy 5Z 8Z tetradecedienyl CoA + NADP+ -> 3 oxo 5Z 8Z tetradec dienyl CoA + H+ + NADPH in the cytosol. R  Hydroxyacyl CoANADP oxidoreductase (rev), encoded by fabG.
- 3 hydroxy 5Z tetradecenic acid + ATP + CoA -> 3 hydroxy 5Z tetradecenyl CoA + AMP + Diphosphate in the cytosol. R 3 Hydroxyacid Acyl CoA Synthetase  C141, encoded by fadD-I or fadD-II or PP_0763.
- 3 hydroxy 5Z tetradecenyl CoA + H2O -> 3 hydroxy 5Z tetradecenic acid + CoA + H+ in the cytosol. R hydroxy acyl CoA thioesterase  C141, encoded by tesB.
- 3 hydroxy 5Z tetradecenyl CoA + NADP+ -> 3 oxo 5Z tetradecenyl CoA + H+ + NADPH in the cytosol. R  Hydroxyacyl CoANADP oxidoreductase (rev), encoded by fabG.
- 3 hydroxy cis myristol 7 en + ATP + CoA -> (R)-3-hydroxy-cis-myristol-7-eoyl-CoA + AMP + Diphosphate in the cytosol. R 3 Hydroxyacid Acyl CoA Synthetase  C141, encoded by fadD-I or fadD-II or PP_0763.
- (R)-3-hydroxy-cis-myristol-7-eoyl-CoA + H2O -> 3 hydroxy cis myristol 7 en + CoA + H+ in the cytosol. R hydroxy acyl CoA thioesterase  C141, encoded by tesB.
- Acyl carrier protein + (R)-3-hydroxy-cis-myristol-7-eoyl-CoA -> (R)-3-hydroxy-cis-myristol-7-eoyl-[acyl-carrier protein] + CoA in the cytosol. 3 Hydroxyacyl ACPCoA Transacylase (rev), encoded by PP_1408.
- (R)-3-hydroxy-cis-myristol-7-eoyl-CoA + NADP+ -> 3 oxo 7Z tetradecenyl CoA + H+ + NADPH in the cytosol. R  Hydroxyacyl CoANADP oxidoreductase (rev), encoded by fabG.
- 3 Hydroxytetradecanoic acid + ATP + CoA -> (R)-3-hydroxytetradecanoyl-coa + AMP + Diphosphate in the cytosol. R 3 Hydroxyacid Acyl CoA Synthetase  C140, encoded by fadD-I or fadD-II or PP_0763.
- (R)-3-hydroxytetradecanoyl-coa + H2O -> 3 Hydroxytetradecanoic acid + CoA + H+ in the cytosol. R hydroxy acyl CoA thioesterase  C140, encoded by tesB.
- Acyl carrier protein + (R)-3-hydroxytetradecanoyl-coa -> (R)-3-Hydroxytetradecanoyl-[acyl-carrier protein] + CoA in the cytosol. 3 Hydroxyacyl ACPCoA Transacylase (rev), encoded by PP_1408.
- (R)-3-hydroxytetradecanoyl-coa + NADP+ -> 3-Oxotetradecanoyl-CoA + H+ + NADPH in the cytosol. 3R  3 Hydroxyacyl CoANADP oxidoreductase (rev) (EC 1.1.1.36), encoded by fabG.
- 3 Hydroxydodecanoic 6 en acid + ATP + CoA -> 3 hydroxy 6Z dodedecenyl CoA + AMP + Diphosphate in the cytosol. R 3 Hydroxyacid Acyl CoA Synthetase  C121d6, encoded by fadD-I or fadD-II or PP_0763.
- 3 hydroxy 6Z dodedecenyl CoA + H2O -> 3 Hydroxydodecanoic 6 en acid + CoA + H+ in the cytosol. R hydroxy acyl CoA thioesterase  C121d6, encoded by tesB.
- 3 hydroxy 6Z dodedecenyl CoA + NADP+ -> 3 oxo 6Z dodedecenyl CoA + H+ + NADPH in the cytosol. R  Hydroxyacyl CoANADP oxidoreductase (rev), encoded by fabG.
- 3 Hydroxydodecanoic 5 en acid + ATP + CoA -> (R)-Hydroxydodecanoyl-5-en-CoA + AMP + Diphosphate in the cytosol. R 3 Hydroxyacid Acyl CoA Synthetase  C121, encoded by fadD-I or fadD-II or PP_0763.
- (R)-Hydroxydodecanoyl-5-en-CoA + H2O -> 3 Hydroxydodecanoic 5 en acid + CoA + H+ in the cytosol. R hydroxy acyl CoA thioesterase  C121, encoded by tesB.
- Acyl carrier protein + (R)-Hydroxydodecanoyl-5-en-CoA -> (R)-3-hydroxy-cis-dodec-5-enoyl-[acyl-carrier protein] + CoA in the cytosol. 3 Hydroxyacyl ACPCoA Transacylase (rev), encoded by PP_1408.
- (R)-Hydroxydodecanoyl-5-en-CoA + NADP+ -> 3 oxo 5Z dodedecenyl CoA + H+ + NADPH in the cytosol. R  Hydroxyacyl CoANADP oxidoreductase (rev), encoded by fabG.
- 3 Hydroxydodecanoic acid + ATP + CoA -> (R)-3-Hydroxydodecanoyl-CoA + AMP + Diphosphate in the cytosol. R 3 Hydroxyacid Acyl CoA Synthetase  C120, encoded by fadD-I or fadD-II or PP_0763.
- (R)-3-Hydroxydodecanoyl-CoA + H2O -> 3 Hydroxydodecanoic acid + CoA + H+ in the cytosol. R hydroxy acyl CoA thioesterase  C120, encoded by tesB.
- Acyl carrier protein + (R)-3-Hydroxydodecanoyl-CoA -> (R)-3-Hydroxydodecanoyl-[acyl-carrier protein] + CoA in the cytosol. 3 Hydroxyacyl ACPCoA Transacylase (rev), encoded by PP_1408.
- (R)-3-Hydroxydodecanoyl-CoA + NADP+ -> 3-Oxododecanoyl-CoA + H+ + NADPH in the cytosol. R  Hydroxyacyl CoANADP oxidoreductase (rev), encoded by fabG.
- 3 Hydroxy 4Z decenic acid + ATP + CoA -> 3 Hydroxy 4Z decenoyl CoA + AMP + Diphosphate in the cytosol. R 3 Hydroxyacid Acyl CoA Synthetase  C101, encoded by fadD-I or fadD-II or PP_0763.
- 3 Hydroxy 4Z decenoyl CoA + H2O -> 3 Hydroxy 4Z decenic acid + CoA + H+ in the cytosol. R hydroxy phenyl acyl CoA thioesterase  C101, encoded by tesB.
- 3 Hydroxy 4Z decenoyl CoA + NADP+ -> 3 oxo 4Z decenoyl CoA + H+ + NADPH in the cytosol. 3R  3 Hydroxyacyl CoANADP oxidoreductase (rev), encoded by fabG.
- 3 hydroxydecanoic acid + ATP + CoA -> (R)-Hydroxydecanoyl-CoA + AMP + Diphosphate in the cytosol. R 3 Hydroxyacid Acyl CoA Synthetase  C100, encoded by fadD-I or fadD-II or PP_0763.
- (R)-Hydroxydecanoyl-CoA + H2O -> 3 hydroxydecanoic acid + CoA + H+ in the cytosol. R hydroxy acyl CoA thioesterase  C100, encoded by tesB.
- Acyl carrier protein + (R)-Hydroxydecanoyl-CoA -> (R)-3-Hydroxydecanoyl-[acyl-carrier protein] + CoA in the cytosol. 3 Hydroxyacyl ACPCoA Transacylase (rev), encoded by PP_1408.
- (R)-Hydroxydecanoyl-CoA + NADP+ -> 3-Oxodecanoyl-CoA + H+ + NADPH in the cytosol. 3R  3 Hydroxyacyl CoANADP oxidoreductase (rev) (EC 1.1.1.36), encoded by fabG.
- 3 hydroxynonanoic acid + ATP + CoA -> 3 Hydroxynonanoyl CoA + AMP + Diphosphate in the cytosol. R 3 Hydroxyacid Acyl CoA Synthetase  C90, encoded by fadD-I or fadD-II or PP_0763.
- 3 Hydroxynonanoyl CoA + H2O -> 3 hydroxynonanoic acid + CoA + H+ in the cytosol. R hydroxy acyl CoA thioesterase  C90, encoded by tesB.
- 3 Hydroxynonanoyl CoA + NADP+ -> 3 Oxononanoyl CoA + H+ + NADPH in the cytosol. 3R  3 Hydroxyacyl CoANADP oxidoreductase (rev), encoded by fabG.
- H2O + Phenyl deca 2 enoyl CoA -> 3 Hydroxyphenyldecanoyl CoA in the cytosol. 3 hydroxyacyl Coa dehydratase   3R  3 hydroxyphenyldecanoyl CoA (rev), encoded by PP_4817.
- H2O + Phenyl nona 2 enoyl CoA -> 3 Hydroxyphenylnonanoyl CoA in the cytosol. 3 hydroxyacyl Coa dehydratase   3R  3 hydroxyphenylnonanoyl CoA (rev), encoded by PP_4817 or PP_4552.
- H2O + Phenyl octa 2 enoyl CoA -> 3 Hydroxyphenyloctanoyl CoA in the cytosol. 3 hydroxyacyl Coa dehydratase   3R  3 hydroxyphenyloctanoyl CoA (rev), encoded by PP_4817 or PP_4552.
- H2O + Phenyl hepta 2 enoyl CoA -> 3 Hydroxyphenylheptanoyl CoA in the cytosol. 3 hydroxyacyl Coa dehydratase   3R  3 hydroxyphenylheptanoyl CoA (rev), encoded by PP_4817 or PP_4552.
- H2O + Phenyl hexa 2 enoyl CoA -> 3 Hydroxyphenylhexanoyl CoA in the cytosol. 3 hydroxyacyl Coa dehydratase   3R  3 hydroxyphenylhexanoyl CoA (rev), encoded by PP_4817 or PP_4552.
- H2O + Phenyl pent 2 enoyl CoA -> 3 Hydroxyphenylpentanoyl CoA in the cytosol. 3 hydroxyacyl Coa dehydratase   3R  3 hydroxyphenylpentanoyl CoA (rev), encoded by PP_4817 or PP_4552.
- H2O + 4 Phenyl but 2 enoyl CoA -> 3 Hydroxyphenylbutanoyl CoA in the cytosol. 3 hydroxyacyl Coa dehydratase   3R  3 hydroxyphenylbutanoyl CoA (rev), encoded by PP_4817.
- 6 acetylthiohex 2 enoyl CoA + H2O -> 3 Hydroxy 6 acetylthiohexanoyl CoA in the cytosol. 3 hydroxyacyl Coa dehydratase   3R  3 hydroxy 6 acetylthiohexanoyl CoA (rev), encoded by PP_4817 or PP_4552.
- H2O + Trans-Hex-2-enoyl-CoA -> (R)-Hydroxyhexanoyl-CoA in the cytosol. 3 hydroxyacyl Coa dehydratase   3R  3 hydroxyhexanoyl CoA (rev), encoded by PP_4552 or PP_4817.
- 4 acetylthiobut 2 enoyl CoA + H2O -> 3 Hydroxy 4 acetylthiobutanyl CoA in the cytosol. 3 hydroxyacyl Coa dehydratase   3R  3 hydroxy 4 acetylthiobutanoyl CoA (rev), encoded by PP_4817.
- H2O + Trans cis tetradeca 2 7 dienoyl CoA -> (R)-3-hydroxy-cis-myristol-7-eoyl-CoA in the cytosol. 3 hydroxyacyl Coa dehydratase   3R  3 hydroxy  7Z  tetradecenyl CoA (rev), encoded by PP_4817.
- Trans cis dodedeca 2 5 dienoyl CoA + H2O -> (R)-Hydroxydodecanoyl-5-en-CoA in the cytosol. 3 hydroxyacyl Coa dehydratase   3R  3 hydroxy  5Z  dodedecenyl CoA (rev), encoded by PP_4817.
- H2O + Trans cis tetradeca 2 5 dienoyl CoA -> 3 hydroxy 5Z tetradecenyl CoA in the cytosol. 3 hydroxyacyl Coa dehydratase   3R  3 hydroxy  5Z  tetradecenyl CoA (rev), encoded by PP_4817.
- H2O + Trans cis cis tetradec 2 5 8 trienoyl CoA -> 3 hydroxy 5Z 8Z tetradecedienyl CoA in the cytosol. 3 hydroxyacyl Coa dehydratase   3R  3 hydroxy 5Z 8Z  tetradecedienyl CoA (rev), encoded by PP_4817.
- Trans cis dodedec 2 6 dienoyl CoA + H2O -> 3 hydroxy 6Z dodedecenyl CoA in the cytosol. 3 hydroxyacyl Coa dehydratase   R  3 hydroxy  6Z  dodedecenyl CoA (rev), encoded by PP_4817.
- 2 trans 4 cis decadienoyl CoA + H2O -> 3 Hydroxy 4Z decenoyl CoA in the cytosol. 3 hydroxyacyl Coa dehydratase   R  3 hydroxy  4Z  decenyl CoA (rev), encoded by PP_4817.
- H2O + Trans-Oct-2-enoyl-CoA -> (R)-Hydroxyoctanoyl-CoA in the cytosol. 3 hydroxyacyl Coa dehydratase   3R  3 hydroxyoctanoyl CoA (rev), encoded by PP_4552 or PP_4817.
- Trans-Dec-2-enoyl-CoA + H2O -> (R)-Hydroxydecanoyl-CoA in the cytosol. 3 hydroxyacyl Coa dehydratase   3R  3 hydroxydecanoyl CoA (rev), encoded by PP_4817.
- Trans-Dodec-2-enoyl-CoA + H2O -> (R)-3-Hydroxydodecanoyl-CoA in the cytosol. 3 hydroxyacyl Coa dehydratase   3R  3 hydroxydodecanoyl CoA (rev), encoded by PP_4817.
- H2O + Trans-Tetradec-2-enoyl-CoA -> (R)-3-hydroxytetradecanoyl-coa in the cytosol. 3 hydroxyacyl Coa dehydratase   3R  3 hydroxytetradecanoyl CoA (rev), encoded by PP_4817.
- H2O + Trans-Hexadec-2-enoyl-CoA -> 3 Hydroxyhexadecanoyl CoA in the cytosol. 3 hydroxyacyl Coa dehydratase   3R  3 hydroxyhexadecanoyl CoA (rev), encoded by PP_4817.
- 3 Hydroxyhexadecanoyl CoA + H2O -> 3 Hydroxyhexadecanoic acid + CoA + H+ in the cytosol. R hydroxy acyl CoA thioesterase  C160, encoded by tesB.
- 3 Hydroxyhexadecanoic acid + ATP + CoA -> 3 Hydroxyhexadecanoyl CoA + AMP + Diphosphate in the cytosol. R 3 Hydroxyacid Acyl CoA Synthetase  C160, encoded by PP_0763 or fadD-I or fadD-II.
- H2O + Pent-2-enoyl-CoA -> 3 Hydroxpypentoyl CoA in the cytosol. 3 hydroxyacyl Coa dehydratase   3R  3 hydroxypentanoyl CoA (rev), encoded by PP_4817 or PP_4552.
- H2O + Hep 2 enoyl CoA -> 3 Hydroxyheptanoyl CoA in the cytosol. 3 hydroxyacyl Coa dehydratase   3R  3 hydroxyheptanoyl CoA (rev), encoded by PP_4817 or PP_4552.